EMBL GEMs Neisseria sicca FDAARGOS 260: NAD Metabolism
Organism: Neisseria sicca FDAARGOS 260
4 reactions and 2 genes.
The model file names no subsystems; reactions are grouped by the subsystem or pathway that their identifiers have in BiGG, VMH, KEGG or MetaCyc, so a group may be only a fragment of its pathway.

1. Nicotinate-mononucleotide adenylyltransferase, EC 6.3.5.1
   ATP + Deamino-NAD+ + L-Glutamine + H2O => AMP + L-Glutamate + H+ + NAD+ + Diphosphate  (cytosol)
   Genes: WP_080614190.1

2. Nicotinamide ribonucleotide phosphohydrolase, EC 3.1.3.5
   H2O + NMN => Phosphate + N Ribosylnicotinamide C11H15N2O5  (cytosol)
   Genes: sucC

3. Nicotinate D-ribonucleotide synthase (ATP), EC 2.7.1.173
   ATP + Nicotinate D-ribonucleoside => ADP + H+ + Nicotinate D-ribonucleotide  (cytosol)
   Genes: sucC

4. 5'-nucleotidase, EC 3.1.3.5
   H2O + Nicotinate D-ribonucleotide => Phosphate + Nicotinate D-ribonucleoside  (cytosol)